# Propanoate metabolism - Mesorhizobium sp. INR15
KEGG pathway meir00640
Organism: Mesorhizobium sp. INR15 (Prokaryotes > Bacteria > Alphaproteobacteria > Hyphomicrobiales)
Projected from a reference pathway through KEGG orthologs, so not all of it need apply to this organism.
Only part of this genome's gene assignments is listed here.
Class: Metabolism > Carbohydrate metabolism

Reactions
3-Oxopropanoate => Acetyl-CoA. 3-Oxopropanoate + CoA + NAD+ <=> Acetyl-CoA + CO2 + NADH + H+ (R00705, EC 1.2.1.18, 1.2.1.27). Catalysed by malonate-semialdehyde dehydrogenase (acetylating) / methylmalonate-semialdehyde dehydrogenase: mmsA (GA829_06885).
3-Oxopropanoate => Acetyl-CoA. 3-Oxopropanoate + CoA + NADP+ <=> Acetyl-CoA + CO2 + NADPH + H+ (R00706, EC 1.2.1.18). Catalysed by malonate-semialdehyde dehydrogenase (acetylating) / methylmalonate-semialdehyde dehydrogenase: mmsA.
(2S,3R)-3-Hydroxybutane-1,2,3-tricarboxylate <=> Succinate. (2S,3R)-3-Hydroxybutane-1,2,3-tricarboxylate <=> Pyruvate + Succinate (R00409, EC 4.1.3.30). Catalysed by isocitrate/methylisocitrate lyase: aceA (GA829_31520).
Acetyl-CoA => Malonyl-CoA. ATP + Acetyl-CoA + HCO3- <=> ADP + Orthophosphate + Malonyl-CoA (R00742, EC 6.4.1.2). Catalysed by acetyl-CoA carboxylase, biotin carboxylase subunit: accC (GA829_23605).
(S)-Methylmalonate semialdehyde => Propanoyl-CoA. (S)-Methylmalonate semialdehyde + CoA + NAD+ <=> Propanoyl-CoA + CO2 + NADH + H+ (R00935, EC 1.2.1.27). Catalysed by malonate-semialdehyde dehydrogenase (acetylating) / methylmalonate-semialdehyde dehydrogenase: mmsA.
Succinate <=> Succinyl-CoA. ATP + Succinate + CoA <=> ADP + Orthophosphate + Succinyl-CoA (R00405, EC 6.2.1.5). Catalysed by succinyl-CoA synthetase alpha subunit: sucD (GA829_05600); succinyl-CoA synthetase beta subunit: sucC (GA829_05585).
